Cardiolipin Biosynthesis CL(16:1(9Z)/16:0/16:0/18:4(6Z,9Z,12Z,15Z)) (SMP0209555)

Organism: Homo sapiens
Category: Metabolite Pathway / Metabolic

Summary:
Cardiolipin (CL) is an important component of the inner mitochondrial membrane where it constitutes about 20% of the total lipid composition. It is essential for the optimal function of numerous enzymes that are involved in mitochondrial energy metabolism (Wikipedia). Cardiolipin biosynthesis occurs mainly in the mitochondria, but there also exists an alternative synthesis route for CDP-diacylglycerol that takes place in the endoplasmic reticulum. This second route may supplement this pathway. All membrane-localized enzymes are coloured dark green in the image. First, dihydroxyacetone phosphate (or glycerone phosphate) from glycolysis is used by the cytosolic enzyme glycerol-3-phosphate dehydrogenase [NAD(+)] to synthesize sn-glycerol 3-phosphate. Second, the mitochondrial outer membrane enzyme glycerol-3-phosphate acyltransferase esterifies an acyl-group to the sn-1 position of sn-glycerol 3-phosphate to form 1-acyl-sn-glycerol 3-phosphate (lysophosphatidic acid or LPA). Third, the enzyme 1-acyl-sn-glycerol-3-phosphate acyltransferase converts LPA into phosphatidic acid (PA or 1,2-diacyl-sn-glycerol 3-phosphate) by esterifying an acyl-group to the sn-2 position of the glycerol backbone. PA is then transferred to the inner mitochondrial membrane to continue cardiolipin synthesis. Fourth, magnesium-dependent phosphatidate cytidylyltransferase catalyzes the conversion of PA into CDP-diacylglycerol. Fifth, CDP-diacylglycerol--glycerol-3-phosphate 3-phosphatidyltransferase synthesizes phosphatidylglycerophosphate (PGP). Sixth, phosphatidylglycerophosphatase and protein-tyrosine phosphatase dephosphorylates PGP to form phosphatidylglycerol (PG). Last, cardiolipin synthase catalyzes the synthesis of cardiolipin by transferring a phosphatidyl group from a second CDP-diacylglycerol to PG. It requires a divalent metal cation cofactor.

Reactions among these elements:
1. Cytidine triphosphate + PA(16:1(9Z)/16:0) => Pyrophosphate + CDP-DG(16:1(9Z)/16:0); catalysed by Phosphatidate cytidylyltransferase 2 (CDS2)
2. Dihydroxyacetone phosphate + NADH => Glycerol 3-phosphate + NAD; catalysed by Glycerol-3-phosphate dehydrogenase [NAD(+)], cytoplasmic (GPD1)
3. CDP-DG(16:1(9Z)/16:0) + Glycerol 3-phosphate => PGP(16:1(9Z)/16:0) + Cytidine monophosphate; catalysed by CDP-diacylglycerol--glycerol-3-phosphate 3-phosphatidyltransferase, mitochondrial (PGS1)

Proteins:
Glycerol-3-phosphate dehydrogenase [NAD(+)], cytoplasmic (GPD1, P21695); 1-Acyl-sn-glycerol-3-phosphate acyltransferase epsilon (AGPAT5, Q9NUQ2); Phosphatidate cytidylyltransferase 2 (CDS2, O95674); CDP-diacylglycerol--glycerol-3-phosphate 3-phosphatidyltransferase, mitochondrial (PGS1, Q32NB8); Phosphatidylglycerophosphatase and protein-tyrosine phosphatase 1 (PTPMT1, Q8WUK0); Cardiolipin synthase (CRLS1, Q9UJA2); Glycerol-3-phosphate acyltransferase

Genes in the diagram:
GPAM

Metabolites:
CDP-DG(16:1(9Z)/16:0); Coenzyme A; Cytidine monophosphate; Cytidine triphosphate; Dihydroxyacetone phosphate; Glycerol 3-phosphate; Hydrogen Ion; LysoPA(16:1(9Z)/0:0); NAD; NADH; PA(16:1(9Z)/16:0); PG(16:0/16:0); PGP(16:1(9Z)/16:0); Phosphate; Pyrophosphate; Water

References:
PMID 16678169, PMID 21173190, PMID 22409430, PMID 16460752, PMID 24549054, PMID 7772607, PMID 14702039, PMID 17974005